Folate metabolism in Pseudocoprococcus catus
Subsystem of Coprococcus_catus_GD_7_kbase_refined (hzauzqy/Exogenous-Nutrients), a genome-scale metabolic model of Pseudocoprococcus catus. It holds 20 reactions and 16 genes.

- 7,8-dihydroneopterin 3-triphosphate(4-) + 3 H2O → Dihydroneopterin + 2 H+ + 3 phosphate in the cytosol. alkaline phosphatase (Dihydroneopterin) (EC 3.1.3.1), encoded by Coprococcus_catus_GD7.fna_assembly.RAST.CDS.1678.
- Dihydroneopterin → 2-Amino-4-hydroxy-6-hydroxymethyl-7,8-dihydropteridine + glycolaldehyde in the cytosol. dihydroneopterin aldolase, encoded by Coprococcus_catus_GD7.fna_assembly.RAST.CDS.1680.
- 2-Amino-4-hydroxy-6-hydroxymethyl-7,8-dihydropteridine + 4-Aminobenzoate → Dihydropteroate + H2O in the cytosol. dihydropteroate synthase, encoded by Coprococcus_catus_GD7.fna_assembly.RAST.CDS.1679 or Coprococcus_catus_GD7.fna_assembly.RAST.CDS.1680.
- ATP + Dihydropteroate + L-glutamate → ADP + 7,8-Dihydrofolate + H+ + phosphate in the cytosol. dihydrofolate synthase (EC 6.3.2.12, 6.3.2.17), encoded by (Coprococcus_catus_GD7.fna_assembly.RAST.CDS.1482 or Coprococcus_catus_GD7.fna_assembly.RAST.CDS.1677) and (Coprococcus_catus_GD7.fna_assembly.RAST.CDS.1482 or Coprococcus_catus_GD7.fna_assembly.RAST.CDS.1677).
- 7,8-Dihydrofolate + NADP+ ⇌ Folate + NADPH in the cytosol. dihydrofolate reductase, encoded by Coprococcus_catus_GD7.fna_assembly.RAST.CDS.2538.
- 7,8-Dihydrofolate + H+ + NADPH ⇌ NADP+ + 5,6,7,8-Tetrahydrofolate in the cytosol. Dihydrofolate Reductase (EC 1.5.1.3), encoded by Coprococcus_catus_GD7.fna_assembly.RAST.CDS.2538.
- ATP + Formate + 5,6,7,8-Tetrahydrofolate → 10-Formyltetrahydrofolate + ADP + phosphate in the cytosol. Formate-Tetrahydrofolate Ligase, encoded by Coprococcus_catus_GD7.fna_assembly.RAST.CDS.2036.
- 10-Formyltetrahydrofolate + ATP + 4 L-glutamate → 10-formyltetrahydrofolate-[Glu](5) + ADP + 3 H2O + H+ + phosphate in the cytosol. Folylpolyglutamate Synthetase (10Fthf), encoded by (Coprococcus_catus_GD7.fna_assembly.RAST.CDS.1677 or Coprococcus_catus_GD7.fna_assembly.RAST.CDS.1482) and (Coprococcus_catus_GD7.fna_assembly.RAST.CDS.1677 or Coprococcus_catus_GD7.fna_assembly.RAST.CDS.1482).
- H2O + 5,10-Methenyltetrahydrofolate ⇌ 10-Formyltetrahydrofolate + H+ in the cytosol. Methenyltetrahydrofolate Cyclohydrolase (EC 1.5.1.15, 3.5.4.9), encoded by Coprococcus_catus_GD7.fna_assembly.RAST.CDS.2035.
- N2-Formyl-N1-(5-phospho-D-ribosyl)glycinamide + 2 H+ + 5,6,7,8-Tetrahydrofolate ⇌ N1-(5-Phospho-D-ribosyl)glycinamide + H2O + 5,10-Methenyltetrahydrofolate in the cytosol. rxn03005, encoded by Coprococcus_catus_GD7.fna_assembly.RAST.CDS.2981.
- 5-formyltetrahydrofolate(2-) + H+ ⇌ H2O + 5,10-Methenyltetrahydrofolate in the cytosol. aminomethyltransferase, encoded by Coprococcus_catus_GD7.fna_assembly.RAST.CDS.3441.
- 5,10-Methylenetetrahydrofolate + NADP+ ⇌ 5,10-Methenyltetrahydrofolate + NADPH in the cytosol. Methylenetetrahydrofolate Dehydrogenase (NADP) (EC 1.5.1.5), encoded by Coprococcus_catus_GD7.fna_assembly.RAST.CDS.2035.
- 2-Amino-4-hydroxy-6-hydroxymethyl-7,8-dihydropteridine + ATP → 2-Amino-4-hydroxy-6-hydroxymethyl-7,8-dihydropteridine diphosphate + AMP + H+ in the cytosol. 2-amino-4-hydroxy-6-hydroxymethyldihydropteridine diphosphokinase, encoded by Coprococcus_catus_GD7.fna_assembly.RAST.CDS.1680.
- 2-Amino-4-hydroxy-6-hydroxymethyl-7,8-dihydropteridine diphosphate + 4-Aminobenzoate → Dihydropteroate + Diphosphate in the cytosol. dihydropteroate synthase (EC 2.5.1.15), encoded by Coprococcus_catus_GD7.fna_assembly.RAST.CDS.1679 or Coprococcus_catus_GD7.fna_assembly.RAST.CDS.1680.
- 5-formyltetrahydrofolate(2-) + ATP → ADP + 5,10-Methenyltetrahydrofolate + phosphate in the cytosol. 5-Formethyltetrahydrofolate Cyclo-Ligase (EC 6.3.3.2), encoded by Coprococcus_catus_GD7.fna_assembly.RAST.CDS.1820.
- 5-Methyltetrahydrofolate + NADP+ ⇌ 2 H+ + 5,10-Methylenetetrahydrofolate + NADPH in the cytosol. methylenetetrahydrofolate reductase NADPH2, encoded by Coprococcus_catus_GD7.fna_assembly.RAST.CDS.3469.
- GTP + H2O → Formamidopyrimidine nucleoside triphosphate in the cytosol. GTP 7, 8-8, 9-Dihydrolase (EC 3.5.4.16), encoded by Coprococcus_catus_GD7.fna_assembly.RAST.CDS.2045.
- Formamidopyrimidine nucleoside triphosphate + H2O → 2,5-Diaminopyrimidine nucleoside triphosphate + Formate + H+ in the cytosol. Formamidopyrimidine Nucleoside Triphosphate 7, 8-8, 9-Dihydrolase (EC 3.5.4.16), encoded by Coprococcus_catus_GD7.fna_assembly.RAST.CDS.2045.
- 2,5-Diaminopyrimidine nucleoside triphosphate → 2,5-Diamino-6-(5-triphosphoryl-3,4-trihydroxy-2-oxopentyl)- amino-4-oxopyrimidine in the cytosol. GTP 7, 8-8, 9-Dihydrolase (EC 3.5.4.16), encoded by Coprococcus_catus_GD7.fna_assembly.RAST.CDS.2045 or Coprococcus_catus_GD7.fna_assembly.RAST.CDS.3008 or Coprococcus_catus_GD7.fna_assembly.RAST.CDS.2508.
- 7,8-dihydroneopterin 3-triphosphate(4-) + H2O → 2,5-Diamino-6-(5-triphosphoryl-3,4-trihydroxy-2-oxopentyl)- amino-4-oxopyrimidine in the cytosol. 2-Amino-4-Hydroxy-6- (Erythro-1, 2, 3-Trihydroxypropyl) Dihydropteridine Triphosphate 7, 8-8, 9-Dihydrolase (EC 3.5.4.16), encoded by Coprococcus_catus_GD7.fna_assembly.RAST.CDS.2045 or Coprococcus_catus_GD7.fna_assembly.RAST.CDS.1703.